Lipid Metabolism in an organism or community that the file does not name
Subsystem of SRR9206206.asm1 (Gibbons-Lab/2021_microbiome_course_data), a genome-scale metabolic model of an organism or community that the file does not name. It holds 11 reactions and 7 genes.
The model file names no subsystems; reactions are grouped by the subsystem or pathway that their identifiers have in BiGG, VMH, KEGG or MetaCyc, so a group may be only a fragment of its pathway.

reaction | equation | compartment | EC | gene rule | PMID
3M2OPLOXRD: 3-Methyl-2-oxopentanoate:lipoamide oxidoreductase(decarboxylating and acceptor-2-methylpropanoylating) | (S)-3-Methyl-2-oxopentanoate + H+ + Lipoamide -> S-(2-Methylbutanoyl)-dihydrolipoamide + CO2 | cytosol | 1.2.4.4 | k141_954_30 | -
BKDC1: S-2-methylbutanoyl-CoA enzyme N6-dihydrolipoyllysine | S-(2-Methylbutanoyl)-dihydrolipoamide + CoA <-> 2-Methylbutanoyl-CoA + Dihydrolipoamide | cytosol | - | k141_954_29 | -
AT_MBD2: 2-methylpropanoyl-CoA enzyme N6-dihydrolipoyllysine | Dihydrolipoamide + Isobutyryl-CoA <-> S-(2-Methylpropanoyl)-dihydrolipoamide + CoA + H+ | cytosol | - | k141_954_29 | -
ALKP_1: Alkaline phosphatase | Dihydroxyacetone phosphate + H2O -> Dihydroxyacetone + Phosphate | cytosol | - | k141_1025_34 | -
BKDA2 | 3-Methyl-2-oxobutanoate + Lipoamide -> S-(2-Methylpropanoyl)-dihydrolipoamide + CO2 | cytosol | - | k141_954_30 | -
GLYCK_1: Glycerate kinase | ATP + (R)-Glycerate -> 3-Phospho-D-glycerate + ADP + H+ | cytosol | - | k141_1156_228 | -
GPDDA1_1: Glycerophosphodiester phosphodiesterase (Glycerophosphocholine) | Sn-Glycero-3-phosphocholine + H2O -> Choline + Glycerol 3-phosphate + H+ | extracellular space | - | k141_289_10 or k141_907_229 | -
GPDDA2_1: Glycerophosphodiester phosphodiesterase (Glycerophosphoethanolamine) | Glycerophosphoglycerol + H2O -> Glycerol 3-phosphate + Glycerol + H+ | extracellular space | - | k141_289_10 or k141_907_229 | -
GPDDA3_1: Glycerophosphodiester phosphodiesterase (Glycerophosphoserine) | Glycerophosphoserine + H2O -> Glycerol 3-phosphate + H+ + L-Serine | extracellular space | - | k141_289_10 or k141_907_229 | -
GPDDA4_1: Glycerophosphodiester phosphodiesterase (Glycerophosphoglycerol) | Glycerophosphoglycerol [extracellular space] + H2O [cytosol] -> Glycerol 3-phosphate [cytosol] + Glycerol [cytosol] + H+ [cytosol] | several | - | k141_289_10 or k141_907_229 | -
NADDPp_1: NAD diphosphatase, peroxisomal | H2O + NAD+ <-> AMP + NMN + 2 H+ | cytosol | - | k141_1649_355 | -